# Cardiolipin Biosynthesis CL(12:0/15:0/22:0/22:0) (SMP0190432)

Organism: Homo sapiens
Category: Metabolite Pathway / Metabolic

## Summary
Cardiolipin (CL) is an important component of the inner mitochondrial membrane where it constitutes about 20% of the total lipid composition. It is essential for the optimal function of numerous enzymes that are involved in mitochondrial energy metabolism (Wikipedia). Cardiolipin biosynthesis occurs mainly in the mitochondria, but there also exists an alternative synthesis route for CDP-diacylglycerol that takes place in the endoplasmic reticulum. This second route may supplement this pathway. All membrane-localized enzymes are coloured dark green in the image. First, dihydroxyacetone phosphate (or glycerone phosphate) from glycolysis is used by the cytosolic enzyme glycerol-3-phosphate dehydrogenase [NAD(+)] to synthesize sn-glycerol 3-phosphate. Second, the mitochondrial outer membrane enzyme glycerol-3-phosphate acyltransferase esterifies an acyl-group to the sn-1 position of sn-glycerol 3-phosphate to form 1-acyl-sn-glycerol 3-phosphate (lysophosphatidic acid or LPA). Third, the enzyme 1-acyl-sn-glycerol-3-phosphate acyltransferase converts LPA into phosphatidic acid (PA or 1,2-diacyl-sn-glycerol 3-phosphate) by esterifying an acyl-group to the sn-2 position of the glycerol backbone. PA is then transferred to the inner mitochondrial membrane to continue cardiolipin synthesis. Fourth, magnesium-dependent phosphatidate cytidylyltransferase catalyzes the conversion of PA into CDP-diacylglycerol. Fifth, CDP-diacylglycerol--glycerol-3-phosphate 3-phosphatidyltransferase synthesizes phosphatidylglycerophosphate (PGP). Sixth, phosphatidylglycerophosphatase and protein-tyrosine phosphatase dephosphorylates PGP to form phosphatidylglycerol (PG). Last, cardiolipin synthase catalyzes the synthesis of cardiolipin by transferring a phosphatidyl group from a second CDP-diacylglycerol to PG. It requires a divalent metal cation cofactor.

## Proteins
Glycerol-3-phosphate dehydrogenase [NAD(+)], cytoplasmic (GPD1, P21695); 1-Acyl-sn-glycerol-3-phosphate acyltransferase epsilon (AGPAT5, Q9NUQ2); Phosphatidate cytidylyltransferase 2 (CDS2, O95674); CDP-diacylglycerol--glycerol-3-phosphate 3-phosphatidyltransferase, mitochondrial (PGS1, Q32NB8); Phosphatidylglycerophosphatase and protein-tyrosine phosphatase 1 (PTPMT1, Q8WUK0); Cardiolipin synthase (CRLS1, Q9UJA2); Glycerol-3-phosphate acyltransferase

## Genes in the diagram
GPAM

## Metabolites
CDP-DG(12:0/15:0); CDP-DG(22:0/22:0); Coenzyme A; Cytidine monophosphate; Cytidine triphosphate; Dihydroxyacetone phosphate; Glycerol 3-phosphate; Hydrogen Ion; Lauroyl-CoA; LysoPA(12:0/0:0); NAD; NADH; PA(12:0/15:0); Pentadecanoyl-CoA; PG(16:0/16:0); PGP(12:0/15:0); Phosphate; Pyrophosphate; Water

## Reactions among these elements
1. Dihydroxyacetone phosphate + NADH => Glycerol 3-phosphate + NAD; catalysed by Glycerol-3-phosphate dehydrogenase [NAD(+)], cytoplasmic (GPD1)
2. Lauroyl-CoA + Glycerol 3-phosphate => Coenzyme A + LysoPA(12:0/0:0); catalysed by Glycerol-3-phosphate acyltransferase (GPAM), glycerol-3-phosphate acyltransferase

## References
PMID 16678169, PMID 21173190, PMID 22409430, PMID 18238778, PMID 16460752, PMID 24549054, PMID 7772607, PMID 14702039, PMID 17974005